KBase model GCF_000008805.1: genome-scale metabolic model of Neisseria meningitidis MC58

The model has 914 reactions, 888 metabolites and 549 genes. Metabolites by compartment: cytosol 830, extracellular space 58.
The model file names no subsystems; reactions are grouped by the subsystem or pathway that their identifiers have in BiGG, VMH, KEGG or MetaCyc, so a group may be only a fragment of its pathway.

Subsystems (reactions, genes):
- Reactions with no subsystem: 203, 160
- Exchange and demand reactions: 60, 0
- Glycerophospholipid metabolism: 58, 11
- Purine metabolism: 39, 29
- Pyrimidine metabolism: 31, 29
- Fatty acid biosynthesis: 29, 9
- Transport: 26, 20
- Porphyrin and chlorophyll metabolism: 21, 11
- Transport, Inner Membrane: 21, 11
- Phenylalanine, tyrosine and tryptophan biosynthesis: 19, 18
- Arginine and proline metabolism: 18, 13
- Lipopolysaccharide biosynthesis: 18, 13
- Glycolysis / Gluconeogenesis: 17, 19
- Glycine, serine and threonine metabolism: 17, 18
- Folate biosynthesis: 15, 8
- Cysteine and methionine metabolism: 14, 9
- Ubiquinone and other terpenoid-quinone biosynthesis: 14, 9
- Terpenoid backbone biosynthesis: 12, 8
- Alanine, aspartate and glutamate metabolism: 12, 11
- Pyruvate metabolism: 11, 10
- Pantothenate and CoA biosynthesis: 11, 8
- Nicotinate and nicotinamide metabolism: 11, 11
- Pentose phosphate pathway: 11, 12
- Citrate cycle (TCA cycle): 10, 9
- Histidine metabolism: 10, 11
- Amino sugar and nucleotide sugar metabolism: 10, 8
- Lipopolysaccharide Biosynthesis / Recycling: 10, 0
- Riboflavin metabolism: 9, 6
- Valine, leucine and isoleucine biosynthesis: 9, 8
- Vitamin B6 metabolism: 8, 6
- One carbon pool by folate: 8, 4
- Lysine biosynthesis: 8, 5
- Peptidoglycan biosynthesis: 7, 4
- Streptomycin biosynthesis: 6, 10
- Thiamine metabolism: 6, 5
- Inorganic Ion Transport and Metabolism: 6, 8
- Propanoate metabolism: 6, 7
- Cofactor and Prosthetic Group Biosynthesis: 5, 6
- Oxidative Phosphorylation: 5, 9
- Glutathione metabolism: 4, 5
- Carotenoid biosynthesis: 3, 2
- Transport, extracellular: 3, 2
- Starch and sucrose metabolism: 3, 2
- Sulfur metabolism: 3, 6
- Valine, leucine and isoleucine degradation: 3, 1
- Citric Acid Cycle: 3, 5
- D-Glutamine and D-glutamate metabolism: 3, 3
- Biotin metabolism: 3, 3
- Cysteine Metabolism: 2, 5
- Lipid A-core biosynthesis (E. coli K-12): 2, 2
- Taurine and hypotaurine metabolism: 2, 3
- Inositol phosphate metabolism: 2, 2
- Methane metabolism: 2, 2
- Nitrogen metabolism: 2, 2
- Carbon fixation in photosynthetic organisms: 2, 2
- Butanoate metabolism: 2, 3
- superpathway of chorismate metabolism: 2, 1
- Lysine degradation: 2, 1
- Glyoxylate and dicarboxylate metabolism: 2, 2
- Fructose and mannose metabolism: 2, 2
- adenosylcobalamin biosynthesis II (aerobic): 2, 2
- D-Alanine metabolism: 2, 1
- beta-Alanine metabolism: 2, 2
- long-chain fatty acid activation: 2, 2
- S-adenosyl-L-methionine cycle I: 1, 1
- superpathway of (Kdo)2-lipid A biosynthesis: 1, 1
- (aminomethyl)phosphonate degradation: 1, 1
- Transport, Vacuolar: 1, 0
- Purine and Pyrimidine Biosynthesis: 1, 1
- Cyanoamino acid metabolism: 1, 1
- Teichoic acid biosynthesis: 1, 1
- superpathway of phospholipid biosynthesis I (bacteria): 1, 2
- Peptidoglycan Metabolism: 1, 1
- Transport, Outer Membrane Porin: 1, 2
- Pentose and glucuronate interconversions: 1, 1
- 1,3-propanediol biosynthesis (engineered): 1, 1
- superoxide radicals degradation: 1, 2
- TCA cycle VII (acetate-producers): 1, 1
- Galactose metabolism: 1, 1
- Oxidoreduction of electron transfer metabolites: 1, 14
- rubber biosynthesis: 1, 1
- Alanine and Aspartate Metabolism: 1, 1
- heterolactic fermentation: 1, 1
- ATP biosynthesis: 1, 5
- superpathway of methylglyoxal degradation: 1, 2
- ophiobolin F biosynthesis: 1, 1
- aerobic respiration I (cytochrome c): 1, 4
- Quinone Biosynthesis: 1, 1
- Methionine and cysteine metabolism: 1, 1
- Carbon fixation pathways in prokaryotes: 1, 4
- Glycerolipid metabolism: 1, 2
- superpathway of cytosolic glycolysis (plants), pyruvate dehydrogenase and TCA cycle: 1, 3
- Channel-type facilitator: 1, 2
- Nucleotide Metabolism: 1, 1
- superpathway of histidine, purine, and pyrimidine biosynthesis: 1, 1
- Respiration: 1, 2
- pentose phosphate pathway (oxidative branch) I: 1, 1
- Fatty acid activation: 1, 2
- Benzoate degradation: 1, 1
- Phenylalanine metabolism: 1, 2
- Threonine and Lysine Metabolism: 1, 0
- Fatty acid synthesis: 1, 0
- L-leucine degradation I: 1, 0
- Valine, leucine, and isoleucine metabolism: 1, 0
- Lipids: 1, 0
- L-isoleucine degradation I: 1, 0
- L-lysine biosynthesis I: 1, 0

Biomass reaction GramNegativeBiomass auto biomass: 35.5403 H2O + 40.1102 ATP + 0.00309647 NAD + 0.00309647 NADP + 0.00309647 CoA + 0.00309647 FAD + 0.00309647 Pyridoxal phosphate + 0.00309647 S-Adenosyl-L-methionine + 0.219088 L-Glutamate + 0.00309647 Heme + 0.00309647 Mn2+ + 0.50987 Glycine + 0.00309647 Zn2+ + 0.427934 L-Alanine + 0.135407 GTP + 0.285438 L-Lysine + 0.200831 L-Aspartate + 0.00309647 GSH + 0.00309647 Sulfate + 0.246697 L-Arginine + 0.0841036 CTP + 0.219088 L-Glutamine + 0.179456 L-Serine + 0.00309647 TPP + 0.00309647 Cu2+ + 0.127801 L-Methionine + 0.0908319 UTP + 0.00309647 Ca2+ + 0.0472019 L-Tryptophan + 0.154519 L-Phenylalanine + 0.120677 L-Tyrosine + 0.0761465 L-Cysteine + 0.00309647 Tetrahydrofolate + 0.00309647 Cl- + 0.375389 L-Leucine + 0.0155398 dATP + 0.00309647 Putrescine + 0.0792636 L-Histidine + 0.184355 L-Proline + 0.200831 L-Asparagine + 0.00309647 Co2+ + 0.352233 L-Valine + 0.211073 L-Threonine + 0.00309647 Calomide + 0.00309647 10-Formyltetrahydrofolate + 0.00309647 K+ + 0.00309647 Riboflavin + 0.016501 dGTP + 0.00309647 Mg + 0.00309647 Spermidine + 0.241799 L-Isoleucine + 0.00309647 5-Methyltetrahydrofolate + 0.016501 dCTP + 0.0155398 TTP + 0.00309647 Siroheme + 0.0250106 Bactoprenyl diphosphate + 0.00309647 Fe2+ + 0.00309647 fe3 + 0.00309647 ACP + 0.00309647 2-Demethylmenaquinone 8 + 0.0250106 core oligosaccharide lipid A + 0.00309647 Menaquinone 8 + 0.010648 phosphatidylethanolamine dioctadecanoyl + 0.010648 Phosphatidylglycerol dioctadecanoyl + 0.00309647 Ubiquinone-8 + 0.0250106 Peptidoglycan polymer (n subunits) + 0.010648 Diisoheptadecanoylphosphatidylethanolamine + 0.010648 Dianteisoheptadecanoylphosphatidylethanolamine + 0.010648 Diisoheptadecanoylphosphatidylglycerol + 0.010648 Dianteisoheptadecanoylphosphatidylglycerol + 0.010648 Stearoylcardiolipin (B. subtilis) + 0.010648 Isoheptadecanoylcardiolipin (B. subtilis) + 0.010648 Anteisoheptadecanoylcardiolipin (B. subtilis) + Protein biosynthesis + DNA replication + RNA transcription => 40 ADP + 39.9969 Phosphate + 0.4846 PPi + 40 H+ + 0.00309647 Dimethylbenzimidazole + 0.00309647 Cobinamide + Biomass + 0.00309647 apo-ACP + 0.0250106 Peptidoglycan polymer (n-1 subunits)